Butirosin and neomycin biosynthesis in Staphylococcus warneri (strain SG1)
Subsystem of Path2Models BMID000000142563, a genome-scale metabolic model of Staphylococcus warneri (strain SG1). It holds 1 reaction and 1 gene.
The model assigns no subsystems; reactions are grouped by the KEGG pathway of their KEGG reaction, so a group may be only a fragment of its pathway. Arrows are two-way because the pipeline did not curate directions.

reaction | equation | compartment | EC | gene rule | PMID
MNXR2720_i: ATP:D-glucose 6-phosphotransferase | H(+) + beta-D-glucose 6-phosphate(2-) + ADP <-> ATP + D-glucopyranose | intracellular | 2.7.1.1, 2.7.1.2 | A284_05980 | -